One subsystem of MAG1 (Sahak212/metabolic_models), a genome-scale metabolic model of an organism or community that the file does not name: 3 reactions and 2 genes.

reaction | equation | compartment | EC | gene rule | PMID
L-Tryptophan decarboxy-lyase | H+ + L-Tryptophan -> CO2 + Tryptamine | cytosol | 4.1.1.28, 4.1.1.105 | gnl_Prokka_MAG1_2_1614617_1613535 | -
L-tyrosine carboxy-lyase (tyramine-forming) | H+ + L-Tyrosine -> CO2 + Tyramine | cytosol | 4.1.1.28, 4.1.1.25 | gnl_Prokka_MAG1_2_1614623_1613535 | -
3,4-Dihydroxy-L-phenylalanine carboxy-lyase | H+ + L-Dopa -> CO2 + Dopamine | cytosol | 4.1.1.28, 4.1.1.25 | gnl_Prokka_MAG1_2_1614623_1613535 | -

Subsystem: betaxanthin biosynthesis